Cardiolipin Biosynthesis CL(a-13:0/a-17:0/a-13:0/a-21:0) (SMP0044311, PW045215)

Organism: Homo sapiens
Category: Disease

Reactions:
1. NADH + Dihydroxyacetone phosphate + Hydrogen Ion => NAD + Glycerol 3-phosphate; catalysed by Glycerol-3-phosphate dehydrogenase [NAD(+)], cytoplasmic (GPD1)
2. Anteisotridecanoyl-CoA + Glycerol 3-phosphate => Coenzyme A + LPA(a-13:0/0:0); catalysed by Glycerol-3-phosphate acyltransferase 1, mitochondrial (GPAM)
3. Anteisoheptadecanoyl-CoA + LPA(a-13:0/0:0) => Coenzyme A + PA(a-13:0/a-17:0); catalysed by 1-acyl-sn-glycerol-3-phosphate acyltransferase epsilon (AGPAT5)
4. Cytidine triphosphate + PA(a-13:0/a-17:0) => CDP-DG(a-13:0/a-17:0) + Pyrophosphate; catalysed by Phosphatidate cytidylyltransferase 2 (CDS2); EC 2.7.7.41
5. CDP-DG(a-13:0/a-17:0) + Glycerol 3-phosphate => Cytidine monophosphate + PGP(a-13:0/a-17:0); catalysed by CDP-diacylglycerol--glycerol-3-phosphate 3-phosphatidyltransferase, mitochondrial (PGS1); EC 2.7.8.5
6. Water + PGP(a-13:0/a-17:0) => PG(a-13:0/a-17:0) + Phosphate; catalysed by Phosphatidylglycerophosphatase and protein-tyrosine phosphatase 1 (PTPMT1)
7. PG(a-13:0/a-17:0) + CDP-DG(a-13:0/a-21:0) => Cytidine monophosphate + CL(a-13:0/a-17:0/a-13:0/a-21:0); catalysed by Cardiolipin synthase (CRLS1)

Linked pathways:
Glycolysis via Dihydroxyacetone phosphate

Proteins:
Phosphatidate cytidylyltransferase 2 (CDS2, O95674); Cardiolipin synthase (CRLS1, Q9UJA2); CDP-diacylglycerol--glycerol-3-phosphate 3-phosphatidyltransferase, mitochondrial (PGS1, Q32NB8); Glycerol-3-phosphate acyltransferase 1, mitochondrial (GPAM, Q9HCL2); Glycerol-3-phosphate dehydrogenase [NAD(+)], cytoplasmic (GPD1, P21695); Phosphatidylglycerophosphatase and protein-tyrosine phosphatase 1 (PTPMT1, Q8WUK0); 1-acyl-sn-glycerol-3-phosphate acyltransferase epsilon (AGPAT5, Q9NUQ2)

Metabolites:
Anteisoheptadecanoyl-CoA; Anteisotridecanoyl-CoA; CDP-DG(a-13:0/a-17:0); CDP-DG(a-13:0/a-21:0); CL(a-13:0/a-17:0/a-13:0/a-21:0); Coenzyme A; Cytidine monophosphate; Cytidine triphosphate; Dihydroxyacetone phosphate; Glycerol 3-phosphate; Hydrogen Ion; LPA(a-13:0/0:0); NAD; NADH; PA(a-13:0/a-17:0); PG(a-13:0/a-17:0); PGP(a-13:0/a-17:0); Phosphate; Pyrophosphate; Water

Description:
Cardiolipin (CL) is an important component of the inner mitochondrial membrane where it constitutes about 20% of the total lipid composition. It is essential for the optimal function of numerous enzymes that are involved in mitochondrial energy metabolism. (Wikipedia) Cardiolipin biosynthesis occurs mainly in the mitochondria, but there also exists an alternative synthesis route for CDP-diacylglycerol that takes place in the endoplasmic reticulum. This second route may supplement this pathway. All membrane-localized enzymes are coloured dark green in the image. First, dihydroxyacetone phosphate (or glycerone phosphate) from glycolysis is used by the cytosolic enzyme glycerol-3-phosphate dehydrogenase [NAD(+)] to synthesize sn-glycerol 3-phosphate. Second, the mitochondrial outer membrane enzyme glycerol-3-phosphate acyltransferase esterifies an acyl-group to the sn-1 position of sn-glycerol 3-phosphate to form 1-acyl-sn-glycerol 3-phosphate (lysophosphatidic acid or LPA). Third, the enzyme 1-acyl-sn-glycerol-3-phosphate acyltransferase converts LPA into phosphatidic acid (PA or 1,2-diacyl-sn-glycerol 3-phosphate) by esterifying an acyl-group to the sn-2 position of the glycerol backbone. PA is then transferred to the inner mitochondrial membrane to continue cardiolipin synthesis. Fourth, magnesium-dependent phosphatidate cytidylyltransferase catalyzes the conversion of PA into CDP-diacylglycerol. Fifth, CDP-diacylglycerol--glycerol-3-phosphate 3-phosphatidyltransferase synthesizes phosphatidylglycerophosphate (PGP). Sixth, phosphatidylglycerophosphatase and protein-tyrosine phosphatase dephosphorylates PGP to form phosphatidylglycerol (PG). Last, cardiolipin synthase catalyzes the synthesis of cardiolipin by transferring a phosphatidyl group from a second CDP-diacylglycerol to PG. It requires a divalent metal cation cofactor. Newly synthesized cardiolipins undergo remodeling, a process carried out by the enzyme tafazzin. A mutated tafazzin gene disrupts this post-synthetic remodeling and causes Barth syndrome (BTHS), an X-linked human disease (PMID: 16973164). BTHS patients seem to lack acyl specificity and consequently, many potential cardiolipin species can exist (PMID: 16226238).

References:
PMID 16678169, PMID 21173190, PMID 22409430, PMID 18238778, PMID 16460752, PMID 24549054, PMID 7772607, PMID 14702039, PMID 17974005